SRR9206346.asm1 (Gibbons-Lab/2021_microbiome_course_data): Polyprenyl Metabolism
Organism: an organism or community that the file does not name
8 reactions and 4 genes.
The model file names no subsystems; reactions are grouped by the subsystem or pathway that their identifiers have in BiGG, VMH, KEGG or MetaCyc, so a group may be only a fragment of its pathway.

1. HMEDS
   2-C-methyl-D-erythritol 2,4-cyclodiphosphate + 2 Reduced ferredoxin => 2 Oxidized ferredoxin + H2O + Hmbpp c  (cytosol)
   Genes: k141_75_218

2. HMEDR
   2 H+ + Hmbpp c + Nicotinamide adenine dinucleotide - reduced => H2O + Isopentenyl diphosphate + Nicotinamide adenine dinucleotide  (cytosol)
   Genes: k141_75_302

3. DCPDPS
   Farnesyl diphosphate + 7 Isopentenyl diphosphate => (E,E,E,E,E,E,E,Z,Z) Decaprenyl diphosphate + 7 Diphosphate  (cytosol)

4. UDPDPS2
   (E,E,E,E,E,E,E,Z,Z) Decaprenyl diphosphate + Isopentenyl diphosphate + H+ => Diphosphate + Undecaprenyl diphosphate  (cytosol)
   Genes: k141_50_15

5. Decaprenyl synthase (DPPS), EC 2.5.1.91
   Farnesyl diphosphate + 7 Isopentenyl diphosphate => All trans Decaprenyl diphosphate + 7 Diphosphate  (cytosol)
   Genes: k141_50_15 or k141_59_195

6. Undecaprenyl-diphosphate synthase (UDPDPS)
   All trans Decaprenyl diphosphate + Isopentenyl diphosphate + H+ => Diphosphate + Undecaprenyl diphosphate  (cytosol)
   Genes: k141_50_15

7. IPDPUDCT
   Geranylgeranyl diphosphate + 7 Isopentenyl diphosphate + H+ => 7 Diphosphate + Undecaprenyl diphosphate  (cytosol)
   Genes: k141_50_15

8. 2C-methyl-D-erythritol 2,4 cyclodiphosphate dehydratase (MECDPDH)
   2-C-methyl-D-erythritol 2,4-cyclodiphosphate + H+ => 1-hydroxy-2-methyl-2-(E)-butenyl 4-diphosphate + H2O  (cytosol)
   Genes: k141_75_218